butanol and isobutanol biosynthesis (engineered) in an organism or community that the file does not name
Subsystem of ecoli (jotech/gapseq), a genome-scale metabolic model of an organism or community that the file does not name. It holds 27 reactions and 21 genes.

1. pyruvate:thiamin diphosphate acetaldehydetransferase (decarboxylating), EC 2.2.1.6
   H+ + Pyruvate + TPP → CO2 + 2-Hydroxyethyl-ThPP  (cytosol)
   Genes: NP_414620.1 and (NP_415040.1 or NP_415392.1 or NP_416874.1 or NP_418127.1 or YP_025294.2)

2. Ethanol:NAD+ oxidoreductase, EC 1.1.1.1
   NAD + Ethanol ⇌ H+ + NADH + Acetaldehyde  (cytosol)
   Genes: NP_414890.1 or NP_415141.1 or NP_415757.1 or NP_415995.4 or NP_416948.4 or NP_417279.2 or YP_026233.1

3. (2R,3S)-3-methylmalate:NAD+ oxidoreductase, EC 1.1.1.85
   NAD + D-erythro-3-Methylmalate → CO2 + NADH + 2-Oxobutyrate  (cytosol)
   Genes: NP_414615.4 or NP_416314.1

4. Glycerol:NAD+ oxidoreductase, EC 1.1.1.1
   NAD + Glycerol ⇌ H+ + NADH + D-Glyceraldehyde  (cytosol)
   Genes: NP_414743.1 or NP_414890.1 or NP_414953.2 or NP_415141.1 or NP_415757.1 or NP_415995.4 or NP_416295.1 or NP_416948.4 or NP_417279.2 or NP_417474.1 or NP_417485.4 or YP_026233.1

5. Retinol:NAD+ oxidoreductase, EC 1.1.1.1
   NAD + Retinol ⇌ H+ + NADH + Retinal  (cytosol)
   Genes: NP_414890.1 or NP_415141.1 or NP_415757.1 or NP_415995.4 or NP_416948.4 or NP_417279.2 or YP_026233.1

6. (R)-Mevalonate:NAD+ oxidoreductase, EC 1.1.1.1
   NADH + Mevaldate → NAD + Mevalonic acid  (cytosol)
   Genes: NP_414890.1 or NP_415141.1 or NP_415757.1 or NP_415995.4 or NP_416948.4 or NP_417279.2 or YP_026233.1

7. Propane-1,3-diol:NAD+ 1-oxidoreductase, EC 1.1.1.1
   H+ + NADH + Propanal ⇌ NAD + Optal  (cytosol)
   Genes: NP_414890.1 or NP_415141.1 or NP_415757.1 or NP_415995.4 or NP_416948.4 or NP_417279.2 or YP_026233.1

8. Phenylethylalcohol:NAD+ oxidoreductase, EC 1.1.1.1
   NAD + 2-phenylethanol ⇌ H+ + NADH + alpha-Tolualdehyde  (cytosol)
   Genes: NP_414890.1 or NP_415141.1 or NP_415757.1 or NP_415995.4 or NP_416948.4 or NP_417279.2 or YP_026233.1

9. rxn02527, EC 1.1.1.-
   H+ + NADH + Butanal ⇌ NAD + n-Butanol  (cytosol)
   Genes: NP_415757.1 or NP_416948.4 or NP_417279.2 or NP_417484.1 or YP_026233.1

10. (3S)-3-Methyl-2-oxopentanoate carboxy-lyase, EC 4.1.1.72
   H+ + 3MOP → CO2 + 2-Methylbutanal  (cytosol)

11. 4-Hydroxyphenylethanol:NAD+ oxidoreductase, EC 1.1.1.1
   NAD + Tyrosol ⇌ H+ + NADH + 4-Hydroxyphenylacetaldehyde  (cytosol)
   Genes: NP_414890.1 or NP_415141.1 or NP_415757.1 or NP_415995.4 or NP_416948.4 or NP_417279.2 or YP_026233.1

12. 3-Isopropylmalate:NAD+ oxidoreductase, EC 1.1.1.85
   NAD + 3-Isopropylmalate ⇌ H+ + NADH + 2-isopropyl-3-oxosuccinate  (cytosol)
   Genes: NP_414615.4 or NP_416314.1

13. rxn03282, EC 1.1.1.1
   NAD + 5beta-Cholestane-3alpha,7alpha,26-triol ⇌ H+ + NADH + 3alpha,7alpha-Dihydroxy-5beta-cholestan-26-al  (cytosol)
   Genes: NP_414890.1 or NP_415141.1 or NP_415757.1 or NP_415995.4 or NP_416948.4 or NP_417279.2 or YP_026233.1

14. 3,4-Dihydroxyphenylethyleneglycol:NAD+ oxidoreductase, EC 1.1.1.1
   NAD + 3,4-Dihydroxyphenylethyleneglycol ⇌ H+ + NADH + 3,4-Dihydroxymandelaldehyde  (cytosol)
   Genes: NP_414890.1 or NP_415141.1 or NP_415757.1 or NP_415995.4 or NP_416948.4 or NP_417279.2 or YP_026233.1

15. 3-Methylbutanol:NAD(P) oxidoreductase, EC 1.1.1.1
   NAD + Isoamyl alcohol ⇌ H+ + NADH + 3-Methylbutanal  (cytosol)
   Genes: NP_414890.1 or NP_415141.1 or NP_415757.1 or NP_415995.4 or NP_416948.4 or NP_417279.2 or YP_026233.1

16. 1-hydroxymethylnaphthalene:NAD+ oxidoreductase, EC 1.1.1.1
   NAD + 1-Naphthalenemethanol ⇌ H+ + NADH + 1-Naphthaldehyde  (cytosol)
   Genes: NP_414890.1 or NP_415141.1 or NP_415757.1 or NP_415995.4 or NP_416948.4 or NP_417279.2 or YP_026233.1

17. (2-naphthyl)methanol:NAD+ oxidoreductase, EC 1.1.1.1
   NAD + (2-Naphthyl)methanol ⇌ H+ + NADH + 2-Naphthaldehyde  (cytosol)
   Genes: NP_414890.1 or NP_415141.1 or NP_415757.1 or NP_415995.4 or NP_416948.4 or NP_417279.2 or YP_026233.1

18. Trichloroethanol:NAD+ oxidoreductase, EC 1.1.1.1
   H+ + NADH + Chloral hydrate → H2O + NAD + Trichloroethanol  (cytosol)
   Genes: NP_414890.1 or NP_415141.1 or NP_415757.1 or NP_415995.4 or NP_416948.4 or NP_417279.2 or YP_026233.1

19. 3-isopropylmalate dehydrogenase, EC 1.1.1.85
   NAD + 3-Isopropylmalate → CO2 + NADH + 4MOP  (cytosol)
   Genes: NP_414615.4 or NP_416314.1

20. 4-Methyl-2-oxopentanoate decarboxylase, EC 4.1.1.72
   H+ + 4MOP → CO2 + 3-Methylbutanal  (cytosol)

21. alcophosphamide:NAD+ oxidoreductase, EC 1.1.1.1
   H+ + NADH + Aldophosphamide ⇌ NAD + Alcophosphamide  (cytosol)
   Genes: NP_414890.1 or NP_415141.1 or NP_415757.1 or NP_415995.4 or NP_416948.4 or NP_417279.2 or YP_026233.1

22. 2-phenyl-1,3-propanediol monocarbamate:NAD+ oxidoreductase, EC 1.1.1.1
   NAD + 2-Phenyl-1,3-propanediol monocarbamate ⇌ H+ + NADH + 3-Carbamoyl-2-phenylpropionaldehyde  (cytosol)
   Genes: NP_414890.1 or NP_415141.1 or NP_415757.1 or NP_415995.4 or NP_416948.4 or NP_417279.2 or YP_026233.1

23. 4-hydroxy-5-phenyltetrahydro-1,3-oxazin-2-one:NAD+ oxidoreductase, EC 1.1.1.1
   NAD + 4-Hydroxy-5-phenyltetrahydro-1,3-oxazin-2-one ⇌ H+ + NADH + 5-Phenyl-1,3-oxazinane-2,4-dione  (cytosol)
   Genes: NP_414890.1 or NP_415141.1 or NP_415757.1 or NP_415995.4 or NP_416948.4 or NP_417279.2 or YP_026233.1

24. 3-Methyl-2-oxobutanoate decarboxylase, EC 4.1.1.72
   CO2 + 2-methylpropanal → H+ + 3-Methyl-2-oxobutanoate  (cytosol)

25. aldehyde dehydrogenase (isobutyl alcohol, NAD), EC 1.1.1.1
   H+ + NADH + 2-methylpropanal → NAD + Isobutyl alcohol  (cytosol)
   Genes: NP_414890.1 or NP_415141.1 or NP_415757.1 or NP_415995.4 or NP_416948.4 or NP_417279.2 or YP_026233.1

26. trans-3-Chloro-2-propene-1-ol:NAD+ oxidoreductase, EC 1.1.1.1
   NAD + trans-3-Chloro-2-propene-1-ol ⇌ H+ + NADH + 3-Chloroallyl aldehyde  (cytosol)
   Genes: NP_414890.1 or NP_415141.1 or NP_415757.1 or NP_415995.4 or NP_416948.4 or NP_417279.2 or YP_026233.1

27. cis-3-Chloro-2-propene-1-ol:NAD+ oxidoreductase, EC 1.1.1.1
   NAD + cis-3-Chloro-2-propene-1-ol ⇌ H+ + NADH + cis-3-Chloroallyl aldehyde  (cytosol)
   Genes: NP_414890.1 or NP_415141.1 or NP_415757.1 or NP_415995.4 or NP_416948.4 or NP_417279.2 or YP_026233.1